Metabolic pathways - Clostridium sp. SY8519 (part 5 of 5)
KEGG pathway cls01100
Organism: Clostridium sp. SY8519 (Prokaryotes > Bacteria > Clostridia > Clostridium)
The steps and any description are KEGG's general ones. This genome's genes are matched to them by orthology.
Only part of this genome's gene assignments is listed here.

Further reactions
* 2,4,6/3,5-Pentahydroxycyclohexanone <=> 3D-3,5/4-Trihydroxycyclohexane-1,2-dione. 2,4,6/3,5-Pentahydroxycyclohexanone <=> 3D-3,5/4-Trihydroxycyclohexane-1,2-dione + H2O (R02782, EC 4.2.1.44). Catalysed by inosose dehydratase: IolE (CXIVA_15980).
* meso-2,6-Diaminoheptanedioate <=> UDP-N-acetylmuramoyl-L-alanyl-gamma-D-glutamyl-meso-2,6-diaminopimelate. ATP + UDP-N-acetylmuramoyl-L-alanyl-D-glutamate + meso-2,6-Diaminoheptanedioate <=> ADP + Orthophosphate + UDP-N-acetylmuramoyl-L-alanyl-gamma-D-glutamyl-meso-2,6-diaminopimelate (R02788, EC 6.3.2.13). Catalysed by UDP-N-acetylmuramoyl-L-alanyl-D-glutamate--2,6-diaminopimelate ligase: CXIVA_01040.
* UDP-N-acetylmuramoyl-L-alanyl-gamma-D-glutamyl-meso-2,6-diaminopimelate <=> UDP-N-acetylmuramoyl-L-alanyl-D-glutamyl-6-carboxy-L-lysyl-D-alanyl-D-alanine. ATP + UDP-N-acetylmuramoyl-L-alanyl-gamma-D-glutamyl-meso-2,6-diaminopimelate + D-Alanyl-D-alanine <=> ADP + Orthophosphate + UDP-N-acetylmuramoyl-L-alanyl-D-glutamyl-6-carboxy-L-lysyl-D-alanyl-D-alanine (R04617, EC 6.3.2.10). Catalysed by UDP-N-acetylmuramoyl-tripeptide--D-alanyl-D-alanine ligase: CXIVA_08950.
* UDP-N-acetylmuramoyl-L-alanyl-D-glutamyl-6-carboxy-L-lysyl-D-alanyl-D-alanine <=> Undecaprenyl-diphospho-N-acetylmuramoyl-L-alanyl-D-glutamyl-meso-2,6-diaminopimeloyl-D-alanyl-D-alanine. UDP-N-acetylmuramoyl-L-alanyl-D-glutamyl-6-carboxy-L-lysyl-D-alanyl-D-alanine + di-trans,poly-cis-Undecaprenyl phosphate <=> UMP + Undecaprenyl-diphospho-N-acetylmuramoyl-L-alanyl-D-glutamyl-meso-2,6-diaminopimeloyl-D-alanyl-D-alanine (R05630, EC 2.7.8.13). Catalysed by phospho-N-acetylmuramoyl-pentapeptide-transferase: Rfe (CXIVA_02560).
* Undecaprenyl-diphospho-N-acetylmuramoyl-L-alanyl-D-glutamyl-meso-2,6-diaminopimeloyl-D-alanyl-D-alanine <=> Undecaprenyl-diphospho-N-acetylmuramoyl-(N-acetylglucosamine)-L-alanyl-D-glutamyl-meso-2,6-diaminopimeloyl-D-alanyl-D-alanine. Undecaprenyl-diphospho-N-acetylmuramoyl-L-alanyl-D-glutamyl-meso-2,6-diaminopimeloyl-D-alanyl-D-alanine + UDP-N-acetyl-alpha-D-glucosamine <=> Undecaprenyl-diphospho-N-acetylmuramoyl-(N-acetylglucosamine)-L-alanyl-D-glutamyl-meso-2,6-diaminopimeloyl-D-alanyl-D-alanine + UDP (R05032, EC 2.4.1.227). Catalysed by UDP-N-acetylglucosamine--N-acetylmuramyl-(pentapeptide) pyrophosphoryl-undecaprenol N-acetylglucosamine transferase: CXIVA_07600.
* Sucrose <=> D-Glucose + D-Fructose. Sucrose + H2O <=> D-Fructose + D-Glucose (R00801, EC 3.2.1.20, 3.2.1.26). Catalysed by alpha-glucosidase: CXIVA_11870; beta-fructofuranosidase: SacC_(BS) (CXIVA_15090).
* D-Glucuronolactone <=> D-Glucarate. D-Glucuronolactone + NAD+ + 2 H2O <=> D-Glucarate + NADH + H+ (R02957, EC 1.2.1.3). Catalysed by aldehyde dehydrogenase (NAD+): CXIVA_06100.
* Indole-3-acetaldehyde <=> Indole-3-acetate. Indole-3-acetaldehyde + NAD+ + H2O <=> Indole-3-acetate + NADH + H+ (R02678, EC 1.2.1.3). Catalysed by aldehyde dehydrogenase (NAD+): CXIVA_06100.
* Phenylacetyl-CoA <=> Phenylacetic acid. Phenylacetyl-CoA + H2O <=> Phenylacetic acid + CoA (R09840, EC 3.1.2.-). Catalysed by acyl-CoA thioesterase: PaaI (CXIVA_02670).
* Nicotinate D-ribonucleotide <=> Nicotinate. Nicotinate D-ribonucleotide + Diphosphate + ADP + Orthophosphate <=> Nicotinate + 5-Phospho-alpha-D-ribose 1-diphosphate + ATP + H2O + H+ (R01724, EC 6.3.4.21). Catalysed by nicotinate phosphoribosyltransferase: CXIVA_05360.
* Nicotinate D-ribonucleotide <=> Deamino-NAD+. Deamino-NAD+ + H2O <=> AMP + Nicotinate D-ribonucleotide (R03004, EC 3.6.1.22). Catalysed by NAD+ diphosphatase: CXIVA_03050.
* Nicotinate D-ribonucleotide <=> Nicotinate D-ribonucleoside. Nicotinate D-ribonucleotide + H2O <=> Nicotinate D-ribonucleoside + Orthophosphate (R03346, EC 3.1.3.5). Catalysed by 5'-nucleotidase: CXIVA_13630.
* Nicotinate D-ribonucleoside <=> Nicotinate. Nicotinate D-ribonucleoside + Orthophosphate <=> Nicotinate + alpha-D-Ribose 1-phosphate + H+ (R02295, EC 2.4.2.1). Catalysed by purine-nucleoside phosphorylase: CXIVA_24590.
* NAD+ <=> NADP+. ATP + NAD+ <=> ADP + NADP+ (R00104, EC 2.7.1.23). Catalysed by NAD+ kinase: CXIVA_24210.
* NAD+ <=> Nicotinamide. NAD+ + Histone N6-acetyl-L-lysine + H2O <=> Nicotinamide + Histone-L-lysine + O-Acetyl-ADP-ribose + H+ (R10633, EC 2.3.1.286). Catalysed by NAD-dependent protein deacetylase/lipoamidase: CXIVA_11510.
* NAD+ <=> Nicotinamide. NAD+ + Protein N6-acetyl-L-lysine + H2O <=> Nicotinamide + Protein lysine + O-Acetyl-ADP-ribose + H+ (R10634, EC 2.3.1.286). Catalysed by NAD-dependent protein deacetylase/lipoamidase: CXIVA_11510.
* dGDP <=> dGTP. dGTP + Pyruvate <=> dGDP + Phosphoenolpyruvate (R01858, EC 2.7.1.40). Catalysed by pyruvate kinase: CXIVA_13380.
* dGDP <=> dGMP. ATP + dGMP <=> ADP + dGDP (R02090, EC 2.7.4.8). Catalysed by guanylate kinase: CXIVA_11450, Gmk.
* dCDP <=> dCMP. ATP + dCMP <=> ADP + dCDP (R01665, EC 2.7.4.25). Catalysed by CMP/dCMP kinase: CXIVA_23270.
* L-Alanine <=> D-Alanine (R00401, EC 5.1.1.1). Catalysed by alanine racemase: CXIVA_23590.
* Formylmethanofuran <=> Formate. Formylmethanofuran + H2O <=> Formate + Methanofuran (R08060, EC 1.2.7.12). Catalysed by formylmethanofuran dehydrogenase subunit E: CXIVA_06170.
* Indole <=> L-Tryptophan. L-Serine + Indole <=> L-Tryptophan + H2O (R00674, EC 4.2.1.20). Catalysed by tryptophan synthase alpha chain: CXIVA_22060; tryptophan synthase beta chain: CXIVA_22050.
* O-Phospho-L-serine <=> L-Cysteine. O-Phospho-L-serine + Hydrogen sulfide <=> L-Cysteine + Orthophosphate (R07274, EC 2.5.1.47). Catalysed by cysteine synthase: CXIVA_00450.
* dTTP <=> dTMP. dTTP + H2O <=> dTMP + Diphosphate (R11323, EC 3.6.1.-). Catalysed by nucleoside triphosphate pyrophosphatase: Maf_(BS).
* Thymidine <=> dTMP. dTMP + H2O <=> Thymidine + Orthophosphate (R01569, EC 3.1.3.5, 3.1.3.89). Catalysed by 5'-nucleotidase: CXIVA_13630; 5'-deoxynucleotidase: CXIVA_06190.
* 3-Oxopimeloyl-CoA <=> Glutaryl-CoA. 3-Oxopimeloyl-CoA + CoA <=> Glutaryl-CoA + Acetyl-CoA (R05586, EC 2.3.1.16). Catalysed by acetyl-CoA acyltransferase: PaaJ.
* Biotin <=> Biotinyl-5'-AMP. ATP + Biotin <=> Diphosphate + Biotinyl-5'-AMP (R01074, EC 6.3.4.15). Catalysed by BirA family transcriptional regulator, biotin operon repressor / biotin---[acetyl-CoA-carboxylase] ligase: BirA (CXIVA_07550).
* Biotinyl-5'-AMP <=> Holo-[carboxylase]. Biotinyl-5'-AMP + Apo-[carboxylase] <=> AMP + Holo-[carboxylase] (R05145, EC 6.3.4.15). Catalysed by BirA family transcriptional regulator, biotin operon repressor / biotin---[acetyl-CoA-carboxylase] ligase: BirA.
* Urea <=> HCO3-. Urea + 2 H2O <=> HCO3- + 2 Ammonia (R13420, EC 3.5.1.5). Catalysed by urease subunit alpha: UreC_(BS) (CXIVA_25610); urease subunit gamma: UreA_(BS) (CXIVA_25630); urease subunit gamma/beta: UreB_(BS) (CXIVA_25620).
* HCO3- <=> CO2. HCO3- + H+ <=> CO2 + H2O (R10092, EC 4.2.1.1). Catalysed by carbonic anhydrase: CXIVA_03490; carbonic anhydrase: PaaY (CXIVA_19540).
* Starch <=> Dextrin. Starch <=> Dextrin + Maltose (R02112, EC 3.2.1.133). Catalysed by cyclomaltodextrinase / maltogenic alpha-amylase / neopullulanase: CXIVA_06550.
* Cyclomaltodextrin <=> Maltodextrin. Cyclomaltodextrin + H2O <=> Maltodextrin (R03122, EC 3.2.1.54). Catalysed by cyclomaltodextrinase / maltogenic alpha-amylase / neopullulanase: CXIVA_06550.
* Maltodextrin <=> Maltose. Maltodextrin + H2O <=> Maltose (R11262, EC 3.2.1.133). Catalysed by cyclomaltodextrinase / maltogenic alpha-amylase / neopullulanase: CXIVA_06550.
* Maltose <=> D-Glucose. Maltose + H2O <=> 2 D-Glucose (R00028, EC 3.2.1.20). Catalysed by alpha-glucosidase: CXIVA_11870.
* Maltose <=> D-Glucose. Amylose + n D-Glucose <=> n Maltose (R05196, EC 2.4.1.25). Catalysed by 4-alpha-glucanotransferase: CXIVA_15350, CXIVA_19300.
* S-Adenosyl-L-homocysteine <=> S-Inosyl-L-homocysteine. S-Adenosyl-L-homocysteine + H2O <=> S-Inosyl-L-homocysteine + Ammonia (R00193, EC 3.5.4.28). Catalysed by 5-methylthioadenosine/S-adenosylhomocysteine deaminase: SsnA.
* Tetrahydrobiopterin <=> 7,8-Dihydrobiopterin. Tetrahydrobiopterin + NADP+ <=> 7,8-Dihydrobiopterin + NADPH + H+ (R11765, EC 1.5.1.3). Catalysed by dihydrofolate reductase: CXIVA_16490.
* Reduced FMN <=> Prenylated FMNH2. Dimethylallyl phosphate + Reduced FMN <=> Prenylated FMNH2 + Orthophosphate (R11225, EC 2.5.1.129). Catalysed by flavin prenyltransferase: CXIVA_05890.
* Molybdoenzyme molybdenum cofactor <=> Guanylyl molybdenum cofactor. Molybdoenzyme molybdenum cofactor + GTP <=> Guanylyl molybdenum cofactor + Diphosphate (R11581, EC 2.7.7.77). Catalysed by molybdopterin-guanine dinucleotide biosynthesis protein: CXIVA_13930.
* Molybdoenzyme molybdenum cofactor <=> Cytidylyl molybdenum cofactor. Molybdoenzyme molybdenum cofactor + CTP <=> Cytidylyl molybdenum cofactor + Diphosphate (R11582, EC 2.7.7.76). Catalysed by molybdenum cofactor cytidylyltransferase: CXIVA_03920, CXIVA_19130.
* Propanoate <=> Propanoyl-CoA. Acetyl-CoA + Propanoate <=> Acetate + Propanoyl-CoA (R00928, EC 2.8.3.1). Catalysed by propionate CoA-transferase: CXIVA_13460, CXIVA_25240.
* Propanoate <=> Propanoyl phosphate. ATP + Propanoate <=> ADP + Propanoyl phosphate (R01353, EC 2.7.2.1). Catalysed by acetate kinase: ackA.
* D-Tagatose 6-phosphate <=> D-Tagatose 1,6-bisphosphate. D-Tagatose 6-phosphate + ATP <=> D-Tagatose 1,6-bisphosphate + ADP (R03236, EC 2.7.1.11). Catalysed by 6-phosphofructokinase 1: CXIVA_05280.
* D-Tagatose 6-phosphate <=> D-Tagatose 1,6-bisphosphate. CTP + D-Tagatose 6-phosphate <=> CDP + D-Tagatose 1,6-bisphosphate (R03237, EC 2.7.1.11). Catalysed by 6-phosphofructokinase 1: CXIVA_05280.
* D-Tagatose 6-phosphate <=> D-Tagatose 1,6-bisphosphate. UTP + D-Tagatose 6-phosphate <=> UDP + D-Tagatose 1,6-bisphosphate (R03238, EC 2.7.1.11). Catalysed by 6-phosphofructokinase 1: CXIVA_05280.
* D-Tagatose 6-phosphate <=> D-Tagatose 1,6-bisphosphate. ITP + D-Tagatose 6-phosphate <=> IDP + D-Tagatose 1,6-bisphosphate (R03239, EC 2.7.1.11). Catalysed by 6-phosphofructokinase 1: CXIVA_05280.
* N-Carbamoylputrescine <=> Putrescine. N-Carbamoylputrescine + H2O <=> Putrescine + CO2 + Ammonia (R01152, EC 3.5.1.53). Catalysed by N-carbamoylputrescine amidase: CXIVA_01420.
* 4-Aminobutyraldehyde <=> 4-Aminobutanoate. 4-Aminobutyraldehyde + NADP+ + H2O <=> 4-Aminobutanoate + NADPH + H+ (R01986, EC 1.2.1.3). Catalysed by aldehyde dehydrogenase (NAD+): CXIVA_06100.
* 4-Aminobutyraldehyde <=> 4-Aminobutanoate. 4-Aminobutyraldehyde + NAD+ + H2O <=> 4-Aminobutanoate + NADH + H+ (R02549, EC 1.2.1.3). Catalysed by aldehyde dehydrogenase (NAD+): CXIVA_06100.
* 3,4-Dihydroxymandelaldehyde <=> 3,4-Dihydroxyphenylethyleneglycol. 3,4-Dihydroxyphenylethyleneglycol + NAD+ <=> 3,4-Dihydroxymandelaldehyde + NADH + H+ (R04880, EC 1.1.1.1). Catalysed by alcohol dehydrogenase: EutG (CXIVA_06080).
* 3'-Phosphoadenylyl sulfate <=> Adenylyl sulfate. 3'-Phosphoadenylyl sulfate + H2O <=> Adenylyl sulfate + Orthophosphate (R00508, EC 3.1.3.7). Catalysed by bifunctional oligoribonuclease and PAP phosphatase NrnA: CXIVA_23350.
* UDP-L-arabinose <=> UDP-L-arabinofuranose (R09009, EC 5.4.99.9). Catalysed by UDP-galactopyranose mutase: Glf.
* Raffinose <=> Melibiose. Raffinose + H2O <=> Melibiose + D-Fructose (R02410, EC 3.2.1.26). Catalysed by beta-fructofuranosidase: SacC_(BS).
* Stachyose <=> D-Gal alpha 1->6D-Gal alpha 1->6D-Glucose. Stachyose + H2O <=> D-Gal alpha 1->6D-Gal alpha 1->6D-Glucose + D-Fructose (R03635, EC 3.2.1.26). Catalysed by beta-fructofuranosidase: SacC_(BS).
* sn-Glycerol 3-phosphate <=> Glycerone phosphate. sn-Glycerol 3-phosphate + NAD+ <=> Glycerone phosphate + NADH + H+ (R00842, EC 1.1.1.94). Catalysed by glycerol-3-phosphate dehydrogenase (NAD(P)+): CXIVA_21040.
* sn-Glycerol 3-phosphate <=> Glycerone phosphate. sn-Glycerol 3-phosphate + NADP+ <=> Glycerone phosphate + NADPH + H+ (R00844, EC 1.1.1.94). Catalysed by glycerol-3-phosphate dehydrogenase (NAD(P)+): CXIVA_21040.
* sn-Glycerol 3-phosphate <=> Glycerol. ATP + Glycerol <=> ADP + sn-Glycerol 3-phosphate (R00847, EC 2.7.1.30). Catalysed by glycerol kinase: CXIVA_07350.
* sn-Glycerol 3-phosphate <=> 1-Acyl-sn-glycerol 3-phosphate. Acyl phosphate + sn-Glycerol 3-phosphate <=> 1-Acyl-sn-glycerol 3-phosphate + Orthophosphate (R12241, EC 2.3.1.275). Catalysed by acyl phosphate:glycerol-3-phosphate acyltransferase: CXIVA_21030.
* CDP-diacylglycerol <=> Phosphatidylglycerophosphate. CDP-diacylglycerol + sn-Glycerol 3-phosphate <=> CMP + Phosphatidylglycerophosphate (R01801, EC 2.7.8.5). Catalysed by CDP-diacylglycerol---glycerol-3-phosphate 3-phosphatidyltransferase: CXIVA_22890.
* Phosphatidylglycerophosphate <=> Phosphatidylglycerol. Phosphatidylglycerophosphate + H2O <=> Phosphatidylglycerol + Orthophosphate (R02029, EC 3.1.3.27). Catalysed by phosphatidylglycerophosphatase: CXIVA_25020.
* Cardiolipin <=> Phosphatidylglycerol. 2 Phosphatidylglycerol <=> Cardiolipin + Glycerol (R07390, EC 2.7.8.-). Catalysed by cardiolipin synthase A/B: Cls (CXIVA_19740).
* D-Glucose 6-phosphate <=> D-Glucose. ATP + D-Glucose <=> ADP + D-Glucose 6-phosphate (R00299, EC 2.7.1.2). Catalysed by glucokinase: CXIVA_04160.
* D-Glucose 6-phosphate <=> D-Fructose 6-phosphate (R00771, EC 5.3.1.9). Catalysed by glucose-6-phosphate isomerase: CXIVA_07590.
* Cys-Gly <=> Glycine + L-Cysteine. Cys-Gly + H2O <=> L-Cysteine + Glycine (R00899, EC 3.4.13.-). Catalysed by dipeptidase D: CXIVA_17570.
* R-S-Cysteinylglycine <=> S-Substituted L-cysteine. R-S-Cysteinylglycine + H2O <=> S-Substituted L-cysteine + Glycine (R04951, EC 3.4.13.-). Catalysed by dipeptidase D: CXIVA_17570.
* Glutathione disulfide <=> Glutathione. Hydrogen peroxide + 2 Glutathione <=> Glutathione disulfide + 2 H2O (R00274, EC 1.11.1.9). Catalysed by glutathione peroxidase: CXIVA_19900.
* L-Fuculose 1-phosphate <=> Glycerone phosphate. L-Fuculose 1-phosphate <=> Glycerone phosphate + (S)-Lactaldehyde (R02262, EC 4.1.2.17). Catalysed by L-fuculose-phosphate aldolase: CXIVA_17380.
* L-Asparagine <=> L-Aspartate. ATP + L-Aspartate + Ammonia <=> AMP + Diphosphate + L-Asparagine (R00483, EC 6.3.1.1). Catalysed by aspartate--ammonia ligase: CXIVA_05440.
* Formamide <=> Ammonia. Formamide + H2O <=> Formate + Ammonia (R00524, EC 3.5.1.49). Catalysed by formamidase: CXIVA_01340.
* L-Asparagine <=> L-Aspartate. ATP + L-Aspartate + L-Glutamine + H2O <=> AMP + Diphosphate + L-Asparagine + L-Glutamate (R00578, EC 6.3.5.4). Catalysed by asparagine synthase (glutamine-hydrolysing): AsnB (CXIVA_03780).
* ITP <=> IMP. ITP + H2O <=> IMP + Diphosphate (R00720, EC 3.6.1.66). Catalysed by XTP/dITP diphosphohydrolase: CXIVA_01010.
* Ethanol <=> Acetaldehyde. Ethanol + NAD+ <=> Acetaldehyde + NADH + H+ (R00754, EC 1.1.1.1). Catalysed by alcohol dehydrogenase: EutG.
* D-Sorbitol <=> D-Fructose. D-Sorbitol + NAD+ <=> D-Fructose + NADH + H+ (R00875, EC 1.1.1.14). Catalysed by L-iditol 2-dehydrogenase: Tdh, CXIVA_15960.
* ADP-ribose <=> D-Ribose 5-phosphate. ADP-ribose + H2O <=> AMP + D-Ribose 5-phosphate (R01054, EC 3.6.1.13, 3.6.1.-). Catalysed by ADP-ribose diphosphatase: MutT (CXIVA_24380).
* O-Acetyl-L-homoserine <=> L-Homocysteine. O-Acetyl-L-homoserine + Hydrogen sulfide <=> L-Homocysteine + Acetate (R01287, EC 2.5.1.49). Catalysed by O-acetylhomoserine (thiol)-lyase: ET17, CXIVA_15170.
* 1,4-beta-D-Xylan <=> D-Xylose. D-Xylose + 1,4-beta-D-Xylan <=> 1,4-beta-D-Xylan + H2O (R01433, EC 3.2.1.37). Catalysed by xylan 1,4-beta-xylosidase: XynB (CXIVA_04240).
* Cob(I)alamin <=> Cobamide coenzyme. ATP + Cob(I)alamin <=> Triphosphate + Cobamide coenzyme (R01492, EC 2.5.1.17). Catalysed by cob(I)alamin adenosyltransferase: BtuR.
* Deoxycytidine <=> dCMP. dCMP + H2O <=> Deoxycytidine + Orthophosphate (R01664, EC 3.1.3.5, 3.1.3.89). Catalysed by 5'-nucleotidase: CXIVA_13630; 5'-deoxynucleotidase: CXIVA_06190.
* Butanoylphosphate <=> Butanoic acid. ATP + Butanoic acid <=> ADP + Butanoylphosphate (R01688, EC 2.7.2.7). Catalysed by butyrate kinase: CXIVA_00830, CXIVA_16370.
* Butanoic acid <=> Butanoyl-CoA. Butanoyl-CoA + Acetate <=> Butanoic acid + Acetyl-CoA (R01179, EC 2.8.3.8). Catalysed by acetate CoA/acetoacetate CoA-transferase alpha subunit: AtoD; acetate CoA/acetoacetate CoA-transferase beta subunit: AtoA, CXIVA_08290.
* (R)-S-Lactoylglutathione <=> (R)-Lactate. (R)-S-Lactoylglutathione + H2O <=> Glutathione + (R)-Lactate (R01736, EC 3.1.2.6). Catalysed by hydroxyacylglutathione hydrolase: GloB (CXIVA_08440).
* O-Acetyl-L-homoserine <=> L-Homoserine. Acetyl-CoA + L-Homoserine <=> CoA + O-Acetyl-L-homoserine (R01776, EC 2.3.1.31). Catalysed by homoserine O-succinyltransferase/O-acetyltransferase: CXIVA_09140.
* O-Acetyl-L-homoserine <=> L-Homocysteine. O-Acetyl-L-homoserine + Thiosulfate + Thioredoxin + H+ <=> L-Homocysteine + Sulfite + Thioredoxin disulfide + Acetate (R02026). Catalysed by O-acetylhomoserine (thiol)-lyase: ET17, CXIVA_15170.
* Imidazole-4-acetaldehyde <=> Imidazole-4-acetate. Imidazole-4-acetaldehyde + NAD+ + H2O <=> Imidazole-4-acetate + NADH + H+ (R04065, EC 1.2.1.3). Catalysed by aldehyde dehydrogenase (NAD+): CXIVA_06100.
* (S)-Lactaldehyde <=> (S)-Lactate. (S)-Lactaldehyde + NAD+ + H2O <=> (S)-Lactate + NADH + H+ (R01446, EC 1.2.1.22). Catalysed by lactaldehyde dehydrogenase / glycolaldehyde dehydrogenase: PutA.
* Nicotinamide-beta-riboside <=> Nicotinamide. Nicotinamide-beta-riboside + Orthophosphate <=> Nicotinamide + alpha-D-Ribose 1-phosphate (R02294, EC 2.4.2.1). Catalysed by purine-nucleoside phosphorylase: CXIVA_24590.
* Nicotinamide-beta-riboside <=> Nicotinamide D-ribonucleotide. Nicotinamide D-ribonucleotide + H2O <=> Nicotinamide-beta-riboside + Orthophosphate (R02323, EC 3.1.3.5). Catalysed by 5'-nucleotidase: CXIVA_13630.
* Nicotinamide D-ribonucleotide <=> NAD+. NAD+ + H2O <=> AMP + Nicotinamide D-ribonucleotide (R00103, EC 3.6.1.22). Catalysed by NAD+ diphosphatase: CXIVA_03050.
* Nicotinamide D-ribonucleotide <=> NAD+. ATP + Nicotinamide D-ribonucleotide <=> Diphosphate + NAD+ (R00137, EC 2.7.7.18). Catalysed by nicotinate-nucleotide adenylyltransferase: CXIVA_22680.
* Nicotinamide D-ribonucleotide <=> Nicotinate D-ribonucleotide. Nicotinamide D-ribonucleotide + H2O <=> Nicotinate D-ribonucleotide + Ammonia (R02322, EC 3.5.1.42). Catalysed by nicotinamide-nucleotide amidase: CXIVA_22880.
* Deoxycytidine <=> Deoxyuridine. Deoxycytidine + H2O <=> Deoxyuridine + Ammonia (R02485, EC 3.5.4.5). Catalysed by cytidine deaminase: CXIVA_24030.
* Deoxyuridine <=> dUMP. dUMP + H2O <=> Deoxyuridine + Orthophosphate (R02102, EC 3.1.3.5, 3.1.3.89). Catalysed by 5'-nucleotidase: CXIVA_13630; 5'-deoxynucleotidase: CXIVA_06190.
* Deoxyuridine <=> Uracil. Deoxyuridine + Orthophosphate <=> Uracil + 2-Deoxy-D-ribose 1-phosphate (R02484, EC 2.4.2.3, 2.4.2.1). Catalysed by uridine phosphorylase: Udp; purine-nucleoside phosphorylase: CXIVA_24590.
* (R)-S-Lactoylglutathione <=> Methylglyoxal. (R)-S-Lactoylglutathione <=> Glutathione + Methylglyoxal (R02530, EC 4.4.1.5). Catalysed by lactoylglutathione lyase: CXIVA_07260, CXIVA_16870.
* beta-D-Fructose 6-phosphate <=> alpha-D-Glucose 6-phosphate. alpha-D-Glucose 6-phosphate <=> beta-D-Fructose 6-phosphate (R02740, EC 5.3.1.9). Catalysed by glucose-6-phosphate isomerase: CXIVA_07590.
* 2-Deoxy-D-ribose 1-phosphate <=> 2-Deoxy-D-ribose 5-phosphate (R02749, EC 5.4.2.7). Catalysed by phosphopentomutase: CXIVA_24540.
* 2-Deoxy-D-ribose 5-phosphate <=> D-Glyceraldehyde 3-phosphate. 2-Deoxy-D-ribose 5-phosphate <=> D-Glyceraldehyde 3-phosphate + Acetaldehyde (R01066, EC 4.1.2.4). Catalysed by deoxyribose-phosphate aldolase: DeoC (CXIVA_24040).
* 3-Oxoacyl-[acyl-carrier protein] <=> (3R)-3-Hydroxyacyl-[acyl-carrier protein]. (3R)-3-Hydroxyacyl-[acyl-carrier protein] + NADP+ <=> 3-Oxoacyl-[acyl-carrier protein] + NADPH + H+ (R02767, EC 1.1.1.100). Catalysed by 3-oxoacyl-[acyl-carrier protein] reductase: CXIVA_03550.
* (3R)-3-Hydroxyacyl-[acyl-carrier protein] <=> trans-2,3-Dehydroacyl-[acyl-carrier protein]. (3R)-3-Hydroxyacyl-[acyl-carrier protein] <=> trans-2,3-Dehydroacyl-[acyl-carrier protein] + H2O (R10208, EC 4.2.1.59). Catalysed by 3-hydroxyacyl-[acyl-carrier-protein] dehydratase: CXIVA_03530.
* UDP-N-acetylmuramoyl-L-alanine <=> UDP-N-acetylmuramoyl-L-alanyl-D-glutamate. ATP + UDP-N-acetylmuramoyl-L-alanine + D-Glutamate <=> ADP + Orthophosphate + UDP-N-acetylmuramoyl-L-alanyl-D-glutamate (R02783, EC 6.3.2.9). Catalysed by UDP-N-acetylmuramoylalanine--D-glutamate ligase: CXIVA_02550.
* UDP-N-acetylmuramoyl-L-alanyl-gamma-D-glutamyl-L-lysine <=> UDPMurNAc(oyl-L-Ala-D-gamma-Glu-L-Lys-D-Ala-D-Ala). ATP + UDP-N-acetylmuramoyl-L-alanyl-gamma-D-glutamyl-L-lysine + D-Alanyl-D-alanine <=> ADP + Orthophosphate + UDPMurNAc(oyl-L-Ala-D-gamma-Glu-L-Lys-D-Ala-D-Ala) (R04573, EC 6.3.2.10). Catalysed by UDP-N-acetylmuramoyl-tripeptide--D-alanyl-D-alanine ligase: CXIVA_08950.
* UDPMurNAc(oyl-L-Ala-D-gamma-Glu-L-Lys-D-Ala-D-Ala) <=> MurAc(oyl-L-Ala-D-gamma-Glu-L-Lys-D-Ala-D-Ala)-diphospho-undecaprenol. UDPMurNAc(oyl-L-Ala-D-gamma-Glu-L-Lys-D-Ala-D-Ala) + di-trans,poly-cis-Undecaprenyl phosphate <=> UMP + MurAc(oyl-L-Ala-D-gamma-Glu-L-Lys-D-Ala-D-Ala)-diphospho-undecaprenol (R05629, EC 2.7.8.13). Catalysed by phospho-N-acetylmuramoyl-pentapeptide-transferase: Rfe.
* MurAc(oyl-L-Ala-D-gamma-Glu-L-Lys-D-Ala-D-Ala)-diphospho-undecaprenol <=> Undecaprenyl-diphospho-N-acetylmuramoyl-(N-acetylglucosamine)-L-alanyl-gamma-D-glutamyl-L-lysyl-D-alanyl-D-alanine. MurAc(oyl-L-Ala-D-gamma-Glu-L-Lys-D-Ala-D-Ala)-diphospho-undecaprenol + UDP-N-acetyl-alpha-D-glucosamine <=> Undecaprenyl-diphospho-N-acetylmuramoyl-(N-acetylglucosamine)-L-alanyl-gamma-D-glutamyl-L-lysyl-D-alanyl-D-alanine + UDP (R05662, EC 2.4.1.227). Catalysed by UDP-N-acetylglucosamine--N-acetylmuramyl-(pentapeptide) pyrophosphoryl-undecaprenol N-acetylglucosamine transferase: CXIVA_07600.
* XTP <=> Xanthosine 5'-phosphate. XTP + H2O <=> Xanthosine 5'-phosphate + Diphosphate (R02720, EC 3.6.1.66). Catalysed by XTP/dITP diphosphohydrolase: CXIVA_01010.
* Pantetheine <=> Pantetheine 4'-phosphate. ATP + Pantetheine <=> ADP + Pantetheine 4'-phosphate (R02971, EC 2.7.1.33). Catalysed by type III pantothenate kinase: CXIVA_07530.
* Vinylacetyl-CoA <=> Crotonoyl-CoA (R03031, EC 5.3.3.3). Catalysed by 4-hydroxybutyryl-CoA dehydratase / vinylacetyl-CoA-Delta-isomerase: CXIVA_14640.
* 3-Mercaptolactate <=> Mercaptopyruvate. 3-Mercaptolactate + NAD+ <=> Mercaptopyruvate + NADH + H+ (R03104, EC 1.1.1.27). Catalysed by L-lactate dehydrogenase: CXIVA_19490.
* UDP-N-acetylmuramoyl-L-alanine <=> UDP-N-acetylmuramate. ATP + UDP-N-acetylmuramate + L-Alanine <=> ADP + Orthophosphate + UDP-N-acetylmuramoyl-L-alanine (R03193, EC 6.3.2.8). Catalysed by UDP-N-acetylmuramate--alanine ligase: CXIVA_11650.
* 4-Trimethylammoniobutanal <=> 4-Trimethylammoniobutanoate. 4-Trimethylammoniobutanal + NAD+ + H2O <=> 4-Trimethylammoniobutanoate + NADH + H+ (R03283, EC 1.2.1.3). Catalysed by aldehyde dehydrogenase (NAD+): CXIVA_06100.
* Carbamate <=> Carbamoyl phosphate. ATP + Carbamate <=> ADP + Carbamoyl phosphate (R01395, EC 2.7.2.2, 6.3.5.5). Catalysed by carbamate kinase: ArcC; carbamoyl-phosphate synthase large subunit: CarB; carbamoyl-phosphate synthase small subunit: CXIVA_16770.
* D-Allose 6-phosphate <=> D-Allulose 6-phosphate (R09030, EC 5.3.1.6). Catalysed by ribose 5-phosphate isomerase B: CXIVA_25010.
* L-Selenocysteine <=> L-Alanine + Hydrogen selenide. L-Selenocysteine + Reduced acceptor <=> Hydrogen selenide + L-Alanine + Acceptor (R03599, EC 4.4.1.16). Catalysed by cysteine desulfurase / selenocysteine lyase: CsdB (CXIVA_04390).
* Hydrogen selenide <=> Selenophosphoric acid. ATP + Hydrogen selenide + H2O <=> AMP + Selenophosphoric acid + Orthophosphate (R03595, EC 2.7.9.3). Catalysed by selenide, water dikinase: SelD (CXIVA_04070).
* Glutaminyl-tRNA <=> L-Glutamine. ATP + L-Glutamine + tRNA(Gln) <=> AMP + Diphosphate + Glutaminyl-tRNA (R03652, EC 6.1.1.18). Catalysed by glutaminyl-tRNA synthetase: GlnS (CXIVA_21440).
* (2S,3S)-3-Hydroxy-2-methylbutanoyl-CoA <=> 2-Methylacetoacetyl-CoA. (2S,3S)-3-Hydroxy-2-methylbutanoyl-CoA + NAD+ <=> 2-Methylacetoacetyl-CoA + NADH + H+ (R04203, EC 1.1.1.35). Catalysed by 3-hydroxyacyl-CoA dehydrogenase: FadB.
* 2-Methylbut-2-enoyl-CoA <=> (S)-2-Methylbutanoyl-CoA. (S)-2-Methylbutanoyl-CoA + Acceptor <=> 2-Methylbut-2-enoyl-CoA + Reduced acceptor (R03172, EC 1.3.8.1). Catalysed by butyryl-CoA dehydrogenase: CXIVA_02340.
* 4-Hydroxyphenylethanol <=> 4-Hydroxyphenylacetaldehyde. 4-Hydroxyphenylethanol + NAD+ <=> 4-Hydroxyphenylacetaldehyde + NADH + H+ (R04304, EC 1.1.1.90). Catalysed by aryl-alcohol dehydrogenase: AdhC.
* 5-Hydroxyindoleacetaldehyde <=> 5-Hydroxyindoleacetate. 5-Hydroxyindoleacetaldehyde + NAD+ + H2O <=> 5-Hydroxyindoleacetate + H+ + NADH (R04903, EC 1.2.1.3). Catalysed by aldehyde dehydrogenase (NAD+): CXIVA_06100.
* L-Selenocystathionine <=> Selenohomocysteine. L-Selenocystathionine + H2O <=> Selenohomocysteine + Ammonia + Pyruvate (R04941, EC 4.4.1.13). Catalysed by cysteine-S-conjugate beta-lyase: CXIVA_08540.
* Selenohomocysteine <=> L-Selenomethionine. Selenohomocysteine + 5-Methyltetrahydropteroyltri-L-glutamate <=> L-Selenomethionine + Tetrahydropteroyltri-L-glutamate (R09365, EC 2.1.1.13). Catalysed by 5-methyltetrahydrofolate--homocysteine methyltransferase: MetH, CXIVA_22570; methionine synthase / methylenetetrahydrofolate reductase (NADH): CXIVA_07610.
* L-Selenomethionine <=> Selenomethionyl-tRNA(Met). ATP + L-Selenomethionine + tRNA(Met) <=> AMP + Diphosphate + Selenomethionyl-tRNA(Met) (R04773, EC 6.1.1.10). Catalysed by methionyl-tRNA synthetase: CXIVA_10850.
* trans-3-Chloroacrylic acid <=> trans-3-Chloroallyl aldehyde. trans-3-Chloroallyl aldehyde + H2O <=> trans-3-Chloroacrylic acid + 2 H+ (R05237, EC 1.2.1.3). Catalysed by aldehyde dehydrogenase (NAD+): CXIVA_06100.
* trans-3-Chloroallyl aldehyde <=> trans-3-Chloro-2-propene-1-ol. trans-3-Chloro-2-propene-1-ol + NAD+ <=> trans-3-Chloroallyl aldehyde + NADH + H+ (R05233, EC 1.1.1.1). Catalysed by alcohol dehydrogenase: EutG.
* cis-3-Chloroacrylic acid <=> cis-3-Chloroallyl aldehyde. cis-3-Chloroallyl aldehyde + H2O <=> cis-3-Chloroacrylic acid + 2 H+ (R05238, EC 1.2.1.3). Catalysed by aldehyde dehydrogenase (NAD+): CXIVA_06100.
* cis-3-Chloroallyl aldehyde <=> cis-3-Chloro-2-propene-1-ol. cis-3-Chloro-2-propene-1-ol + NAD+ <=> cis-3-Chloroallyl aldehyde + NADH + H+ (R05234, EC 1.1.1.1). Catalysed by alcohol dehydrogenase: EutG.
* Chloroacetic acid <=> Chloroacetaldehyde. Chloroacetaldehyde + NAD+ + H2O <=> Chloroacetic acid + NADH + H+ (R05286, EC 1.2.1.3). Catalysed by aldehyde dehydrogenase (NAD+): CXIVA_06100.
* Cobalt-precorrin 3 <=> Cobalt-precorrin 4. Cobalt-precorrin 3 + S-Adenosyl-L-methionine <=> Cobalt-precorrin 4 + S-Adenosyl-L-homocysteine (R05809, EC 2.1.1.131). Catalysed by precorrin-3B C17-methyltransferase / cobalt-factor III methyltransferase: CXIVA_12190.
* scyllo-Inositol <=> 2,4,6/3,5-Pentahydroxycyclohexanone. scyllo-Inositol + NADP+ <=> 2,4,6/3,5-Pentahydroxycyclohexanone + NADPH + H+ (R09954, EC 1.1.1.-). Catalysed by scyllo-inositol 2-dehydrogenase (NADP+): MviM (CXIVA_19060).
* (S)-2-Aminobutanoate <=> 2-Oxobutanoate. (S)-2-Aminobutanoate + 2-Oxoglutarate <=> 2-Oxobutanoate + L-Glutamate (R10991, EC 2.6.1.42). Catalysed by branched-chain amino acid aminotransferase: CXIVA_16530.
* (S)-2-Aminobutanoate <=> gamma-L-Glutamyl-L-2-aminobutyrate. ATP + L-Glutamate + (S)-2-Aminobutanoate <=> ADP + Orthophosphate + gamma-L-Glutamyl-L-2-aminobutyrate (R10993, EC 6.3.2.2). Catalysed by glutamate---cysteine ligase: CXIVA_15260.
* Acyl-[acyl-carrier protein] <=> Acyl phosphate. Acyl-[acyl-carrier protein] + Orthophosphate <=> Acyl phosphate + Acyl-carrier protein (R12240, EC 2.3.1.274). Catalysed by phosphate acyltransferase: CXIVA_20750.
* Kaempferol <=> Dihydrokaempferol (R13068). Catalysed by flavone/flavonol reductase: CXIVA_10390, CXIVA_14850.
* Acyl-[acyl-carrier protein] + Malonyl-[acyl-carrier protein] <=> 3-Oxoacyl-[acyl-carrier protein] + CO2 + Acyl-carrier protein (R02768, EC 2.3.1.179). Catalysed by 3-oxoacyl-[acyl-carrier-protein] synthase II: FabB.

Other genes on the map
* CXIVA_11340: hypothetical protein [K02108]
* CXIVA_11360: hypothetical protein [K02109]
* CXIVA_11350: hypothetical protein [K02110]
* AtpA (CXIVA_11380): F0F1-type ATP synthase alpha subunit [K02111; EC 7.1.2.2, 7.2.2.1]
* AtpD (CXIVA_11400): F0F1-type ATP synthase beta subunit [K02112; EC 7.1.2.2, 7.2.2.1]
* AtpH (CXIVA_11370): F0F1-type ATP synthase delta subunit [K02113]
* CXIVA_11410: hypothetical protein [K02114]
* CXIVA_11390: hypothetical protein [K02115]
* NtpA (CXIVA_00120): archaeal/vacuolar-type H+-ATPase subunit A [K02117; EC 7.1.2.2, 7.2.2.1]
* CXIVA_00110: hypothetical protein [K02118]
* CXIVA_00140: hypothetical protein [K02119]
* CXIVA_00100: hypothetical protein [K02120]
* CXIVA_00150: hypothetical protein [K02121]
* CXIVA_00130: hypothetical protein [K02122]
* CXIVA_00170: hypothetical protein [K02123]
* CXIVA_00160: hypothetical protein [K02124]
* CXIVA_23040: hypothetical protein [K05364]
* CXIVA_13290: hypothetical protein [K05366; EC 2.4.99.28, 3.4.16.4]
* CXIVA_22430: hypothetical protein [K05515; EC 3.4.16.4]
* CXIVA_11330: hypothetical protein [K07258; EC 3.4.16.4]
* CXIVA_22460: hypothetical protein [K07258; EC 3.4.16.4]
* CXIVA_02570: hypothetical protein [K08384]
* CXIVA_08870: hypothetical protein [K18770; EC 2.4.99.28, 3.4.16.4]

Modules complete in this genome
* Lysine biosynthesis, DAP aminotransferase pathway, aspartate => lysine (M00527)
* Valine/isoleucine biosynthesis, pyruvate => valine / 2-oxobutanoate => isoleucine (M00019)
* Serine biosynthesis, glycerate-3P => serine (M00020)
* Cysteine biosynthesis, serine => cysteine (M00021)
* Tryptophan biosynthesis, chorismate => tryptophan (M00023)
* C10-C20 isoprenoid biosynthesis, bacteria (M00364)
* Ornithine biosynthesis, glutamate => ornithine (M00028)
* De novo pyrimidine biosynthesis, glutamine (+ PRPP) => UMP (M00051)
* C1-unit interconversion, prokaryotes (M00140)
* Citrate cycle, first carbon oxidation, oxaloacetate => 2-oxoglutarate (M00010)
* Glycolysis, core module involving three-carbon compounds (M00002)
* Gluconeogenesis, oxaloacetate => fructose-6P (M00003)
* PRPP biosynthesis, ribose-5P => PRPP (M00005)
* Glycolysis (Embden-Meyerhof pathway), glucose => pyruvate (M00001)
* NAD biosynthesis, aspartate => quinolinate => NAD (M00115)
* Pantothenate biosynthesis, valine/L-aspartate => pantothenate (M00119)
* Proline biosynthesis, glutamate => proline (M00015)
* Threonine biosynthesis, aspartate => homoserine => threonine (M00018)
* Coenzyme A biosynthesis, pantothenate => CoA (M00120)
* Cobalamin biosynthesis, cobyrinate a,c-diamide => cobalamin (M00122)
* Isoleucine biosynthesis, threonine => 2-oxobutanoate => isoleucine (M00570)
* F-type ATPase, prokaryotes and chloroplasts (M00157)
* Phosphate acetyltransferase-acetate kinase pathway, acetyl-CoA => acetate (M00579)
* Leucine biosynthesis, 2-oxoisovalerate => 2-oxoisocaproate (M00432)
* Fatty acid biosynthesis, initiation (M00082)
* Fatty acid biosynthesis, elongation (M00083)
* Pyruvate oxidation, pyruvate => acetyl-CoA (M00307)
* Arginine biosynthesis, ornithine => arginine (M00844)
* dTDP-L-Rha biosynthesis, Glc-1P => dTDP-L-Rha (M00793)
* Glycogen biosynthesis, glucose-1P => glycogen/starch (M00854)
* Flavone degradation, luteolin/apigenin => DHCA/phloretate (M00967)
* UDP-GlcNAc biosynthesis, prokaryotes, Fru-6P => UDP-GlcNAc (M00909)
* Thiamine salvage pathway, HMP/HET => TMP (M00899)
* UDP-MurNAc biosynthesis, Fru-6P => UDP-MurNAc (M00995)
* PreQ1 biosynthesis, GTP => 7-Aminomethyl-7-deazaguanine (M00988)
* UDP-Galf biosynthesis, UDP-Glc => UDP-Galf (M01004)

Related pathways
* Glycolysis / Gluconeogenesis; Citrate cycle (TCA cycle); Pentose phosphate pathway; Pentose and glucuronate interconversions; Fructose and mannose metabolism; Galactose metabolism; Ascorbate and aldarate metabolism; Fatty acid biosynthesis; Fatty acid elongation; Fatty acid degradation; Ubiquinone and other terpenoid-quinone biosynthesis; Oxidative phosphorylation; Arginine biosynthesis; Purine metabolism; Pyrimidine metabolism; Alanine, aspartate and glutamate metabolism; Glycine, serine and threonine metabolism; Monobactam biosynthesis; Cysteine and methionine metabolism; Valine, leucine and isoleucine degradation; Valine, leucine and isoleucine biosynthesis; Lysine biosynthesis; Lysine degradation; Arginine and proline metabolism; Carbapenem biosynthesis; Histidine metabolism; Tyrosine metabolism; Phenylalanine metabolism; Benzoate degradation; Tryptophan metabolism; Phenylalanine, tyrosine and tryptophan biosynthesis; Novobiocin biosynthesis; beta-Alanine metabolism; Taurine and hypotaurine metabolism; Selenocompound metabolism; Cyanoamino acid metabolism; D-Amino acid metabolism; Glutathione metabolism; Starch and sucrose metabolism; Amino sugar and nucleotide sugar metabolism; Streptomycin biosynthesis; Polyketide sugar unit biosynthesis; Acarbose and validamycin biosynthesis; O-Antigen nucleotide sugar biosynthesis; Exopolysaccharide biosynthesis; Peptidoglycan biosynthesis; Teichoic acid biosynthesis; Glycerolipid metabolism; Inositol phosphate metabolism; Glycerophospholipid metabolism; alpha-Linolenic acid metabolism; Pyruvate metabolism; Xylene degradation; Chloroalkane and chloroalkene degradation; Naphthalene degradation; Aminobenzoate degradation; Glyoxylate and dicarboxylate metabolism; Propanoate metabolism; Butanoate metabolism; C5-Branched dibasic acid metabolism; One carbon pool by folate; Methane metabolism; Carbon fixation by Calvin cycle; Other carbon fixation pathways; Thiamine metabolism; Riboflavin metabolism; Vitamin B6 metabolism; Nicotinate and nicotinamide metabolism; Pantothenate and CoA biosynthesis; Biotin metabolism; Folate biosynthesis; Porphyrin metabolism; Terpenoid backbone biosynthesis; Limonene degradation; Pinene, camphor and geraniol degradation; Nitrogen metabolism; Sulfur metabolism; Caprolactam degradation; Degradation of flavonoids; Biosynthesis of vancomycin group antibiotics
